Tyrosine metabolism in an organism or community that the file does not name
Subsystem of Model Exported from COBRA Toolbox (qLSLab/integrate), a genome-scale metabolic model of an organism or community that the file does not name. It holds 4 reactions and 4 genes.
The model file names no subsystems; reactions are grouped by the subsystem or pathway that their identifiers have in BiGG, VMH, KEGG or MetaCyc, so a group may be only a fragment of its pathway.

reaction | equation | compartment | EC | gene rule | PMID
34HPPOR: HPPOR | O2c + hppc => CO2c + hgentisc | cytoplasm | 1.13.11.27 | HGNC:5147 | -
HGNTOR: Homogentisateoxygen 1 2 oxidoreductase  decyclizing | O2c + hgentisc => Hc + 4mlacacc | cytoplasm | 1.13.11.5 | HGNC:4892 | -
MACACI: Maleylacetoacetate isomerase | 4mlacacc => 4fumacacc | cytoplasm | 5.2.1.2 | HGNC:4643 | -
FUMAC: Fumarylacetoacetase | H2Oc + 4fumacacc => fumaratec + Hc + acetoacetatec | cytoplasm | 3.7.1.2 | HGNC:3579 | -

Genes: HGNC:5147, HGNC:4892, HGNC:4643, HGNC:3579